vl2_transposed_filled_constrained (YahyaFarooqi/AntiGEM): Fatty Acid Degradation
Organism: Bacillus subtilis subsp. subtilis str. 168
5 reactions and 9 genes.
The model file names no subsystems; reactions are grouped by the subsystem or pathway that their identifiers have in BiGG, VMH, KEGG or MetaCyc, so a group may be only a fragment of its pathway.

1. Acyl-CoA dehydrogenase (hexanoyl-CoA), EC 1.3.1.44
   H+ + Trans-Hex-2-enoyl-CoA + NADH <-> Hexanoyl-CoA (n-C6:0CoA) + NAD+  (cytosol)
   Genes: acdA or mmgC
   MetaNetX MNXR95308

2. Acyl-CoA dehydrogenase (butanoyl-CoA), EC 1.3.1.44, 1.3.99.2, 1.3.1.9
   Crotonoyl-CoA + H+ + NADH <-> Butanoyl-CoA + NAD+  (cytosol)
   Genes: fadE or mmgC or acdA or ldeJ or ydbM
   KEGG R01171; MetaNetX MNXR95305

3. Acyl-CoA dehydrogenase (octanoyl-CoA), EC 1.3.99.3
   NAD+ + Octanoyl-CoA (n-C8:0CoA) <-> H+ + NADH + Trans-Oct-2-enoyl-CoA  (cytosol)
   Genes: mmgC or acdA
   MetaNetX MNXR95310

4. Acyl-CoA dehydrogenase (tetradecanoyl-CoA), EC 1.3.99.3
   NAD+ + Tetradecanoyl-CoA (n-C14:0CoA) <-> H+ + NADH + Trans-Tetradec-2-enoyl-CoA  (cytosol)
   Genes: acdA or mmgC
   MetaNetX MNXR95315

5. Fatty acid  CoA ligase  octadecanoate, EC 6.2.1.3
   ATP + CoA + Octadecanoate (n-C18:0) <-> AMP + Diphosphate + Stearyl CoA n C180CoA  (cytosol)
   Genes: lcfB or yhfT or ldeI or lcfA
   Rhea 33618, 33616; MetaNetX MNXR99164

Genes: acdA, mmgC, fadE, ldeJ, ydbM, lcfB, yhfT, ldeI, lcfA